Organism: Rattus norvegicus
Category: Metabolic
Propagated by homology from PW019135

## Description
A triglyceride (TG, triacylglycerol, TAG, or triacylglyceride) is an ester derived from glycerol and three fatty acids. Triglycerides are the main constituents of body fat in humans and other animals, as well as vegetable fat. They are also present in the blood to enable the bidirectional transference of adipose fat and blood glucose from the liver, and are a major component of human skin oils. (Wikipedia) De novo biosynthesis of triglycerides is also known as the phosphatidic acid pathway, and it is mainly associated with the liver and adipose tissue. All membrane-localized enzymes are coloured dark green in the image. First, dihydroxyacetone phosphate (or glycerone phosphate) from glycolysis is used by the cytosolic enzyme glycerol-3-phosphate dehydrogenase [NAD(+)] to synthesize sn-glycerol 3-phosphate. Second, the mitochondrial outer membrane enzyme glycerol-3-phosphate acyltransferase esterifies an acyl-group to the sn-1 position of sn-glycerol 3-phosphate to form 1-acyl-sn-glycerol 3-phosphate (lysophosphatidic acid or LPA). The next three steps are localized to the endoplasmic reticulum membrane. The enzyme 1-acyl-sn-glycerol-3-phosphate acyltransferase converts LPA into phosphatidic acid (1,2-diacyl-sn-glycerol 3-phosphate) by esterifying an acyl-group to the sn-2 position of the glycerol backbone. Next, magnesium-dependent phosphatidate phosphatase catalyzes the conversion of phosphatidic acid into diacylglycerol. Last, the enzyme diacylglycerol O-acyltransferase synthesizes triacylglycerol from diacylglycerol and a fatty acyl-CoA.

## Proteins
Glycerol-3-phosphate dehydrogenase [NAD(+)], cytoplasmic (Gpd1, Q5I0F4)

## Metabolites
Coenzyme A; DG(18:0/14:0/0:0); Dihydroxyacetone phosphate; Eicosapentaenoyl-CoA; Glycerol 3-phosphate; Hydrogen Ion; LysoPA(18:0/0:0); NAD; NADH; PA(18:0/14:0); Phosphate; Stearoyl-CoA; Tetradecanoyl-CoA ; TG(18:0/14:0/20:5(5Z,8Z,11Z,14Z,17Z)); Water

## Reactions among these elements
1. Dihydroxyacetone phosphate + NADH => Glycerol 3-phosphate + NAD; enzyme: Glycerol-3-phosphate dehydrogenase [NAD(+)], cytoplasmic
2. Stearoyl-CoA + Glycerol 3-phosphate => Coenzyme A + LysoPA(18:0/0:0); enzyme: Glycerol-3-phosphate acyltransferase (Gpat2), glycerol-3-phosphate acyltransferase
3. LysoPA(18:0/0:0) + Tetradecanoyl-CoA  => Coenzyme A + PA(18:0/14:0); enzyme: 1-Acyl-sn-glycerol-3-phosphate acyltransferase
4. PA(18:0/14:0) + Water => DG(18:0/14:0/0:0) + Phosphate; enzyme: Phosphatidate phosphatase
5. DG(18:0/14:0/0:0) + Eicosapentaenoyl-CoA => TG(18:0/14:0/20:5(5Z,8Z,11Z,14Z,17Z)) + Coenzyme A; enzyme: Diacylglycerol O-acyltransferase

Pathway: De Novo Triacylglycerol Biosynthesis TG(18:0/14:0/20:5(5Z,8Z,11Z,14Z,17Z)) (PW170137)